FATTY ACID METABOLISM in an organism or community that the file does not name (part 6 of 7)
Subsystem of reduced_model_ZeLa_P6_Bio144 (LewisLabUCSD/iCHO3K), a genome-scale metabolic model of an organism or community that the file does not name. It holds 1294 reactions and 130 genes.

reaction | equation | compartment | EC | gene rule | PMID
Fatty Acid Beta Oxidation (C6Dc->C4Dc), Peroxisomal | h2o + o2 + CoA + NAD+ + adipoyl-coa; 5-carboxypentanoyl-coa => hydrogen peroxide + H+ + acetyl-coa + NADH + succinyl-coa | peroxisome | - | Acox1 and Ehhadh and Hsd17b4 and LOC100754813 | -
Beta oxidation of long chain fatty acid | h2o + o2 + CoA + NAD+ + tetracosapentaenoyl coenzyme a, n-3 => hydrogen peroxide + H+ + acetyl-coa + NADH + clupanodonyl coa | peroxisome | - | Acox1 and (Hsd17b4 or Ehhadh) and (Scp2 or LOC100753943 or LOC100754813) | -
acyl-CoA dehydrogenase (n-3,C22:5) | clupanodonyl coa + FAD => FADH2 + 2-trans-7,10,13,16,19-all-cis-docosahexaenoyl-coa | peroxisome | - | Acox1 | -
3-hydroxyacyl-CoA dehydratase (n-3,C22:5) | h2o + 2-trans-7,10,13,16,19-all-cis-docosahexaenoyl-coa <=> 3(s)-hydroxy-docosa-7,10,13,16,19-all-cis-pentaenoyl-coa | peroxisome | - | Hsd17b4 or Ehhadh | -
3-hydroxyacyl-CoA dehydrogenase (n-3,C22:5) | NAD+ + 3(s)-hydroxy-docosa-7,10,13,16,19-all-cis-pentaenoyl-coa => H+ + NADH + 3-oxo-docosa-7,10,13,16,19-all-cis-pentaenoyl-coa | peroxisome | - | Hsd17b4 or Ehhadh | -
acetyl-CoA C-acyltransferase (n-3,C22:5) | CoA + 3-oxo-docosa-7,10,13,16,19-all-cis-pentaenoyl-coa => acetyl-coa + timnodonyl coenzyme a | peroxisome | - | LOC100754813 or LOC100753943 | -
fatty acyl-CoA desaturase (n-C22:5CoA -> n-C22:6CoA) | o2 + H+ + NADH + clupanodonyl coa => 2 h2o + NAD+ + cervonyl coenzyme a | peroxisome | - | Fads2 or Fads3 | -
Fatty Acid Omega Oxidation (W-Ohc16->C16Dc) | h2o + 2 NAD+ + omega hydroxy hexadecanoate (n-c16:0) => 2 H+ + 2 NADH + hexadecanediocacid | cytosol | - | (Adh5 and LOC100757658) or Adh7 | -
formyl coa hydrolase | h2o + formyl-coa(4-) => H+ + formate + CoA | cytosol | 3.1.2.10 | - | -
Carboxylic Acid:Coa Ligase (AMP-Forming) | atp c10h12n5o13p3 + CoA + butyrate (n-c4:0) <=> amp c10h12n5o7p + diphosphate + butanoyl-coa | cytosol | - | Acsm3 or LOC100767739 or LOC100755162 | -
Prostaglandin-Endoperoxide Synthase | H+ + nadph(-4) + 2 o2 + 5,8,11,14,17-eicosapentenoic acid => h2o + nadp(-3) + pgh3 | nucleus | - | Ptgs2 or Ptgs1 or Tbcb | -
Long-Chain-Fatty-Acid Coenzyme A Ligase | CoA + dodecanoic acid + atp c10h12n5o13p3 <=> amp c10h12n5o7p + lauroyl coenzyme a + diphosphate | endoplasmic reticulum | - | Acsl4 or Acsbg1 or Acsl3 or Acsbg2 or Slc27a2 or Acsl1 or Acsl6 or Acsl5 | -
Long-Chain-Fatty-Acid Coenzyme A Ligase | CoA + tridecanoic acid + atp c10h12n5o13p3 <=> amp c10h12n5o7p + tridecanoyl coenzyme a + diphosphate | endoplasmic reticulum | - | Acsl4 or Acsbg1 or Acsl3 or Acsbg2 or Slc27a2 or Acsl1 or Acsl6 or Acsl5 | -
Long-Chain-Fatty-Acid Coenzyme A Ligase | CoA + tetradecanoic acid + atp c10h12n5o13p3 <=> amp c10h12n5o7p + myristoyl coenzyme a + diphosphate | endoplasmic reticulum | - | Acsl4 or Acsbg1 or Acsl3 or Acsbg2 or Slc27a2 or Acsl1 or Acsl6 or Acsl5 | -
Long-Chain-Fatty-Acid Coenzyme A Ligase | CoA + 5z-tetradecenoic acid + atp c10h12n5o13p3 <=> amp c10h12n5o7p + (5Z)-tetradecenoyl-CoA(4-) + diphosphate | endoplasmic reticulum | - | Acsl4 or Acsbg1 or Acsl3 or Acsbg2 or Slc27a2 or Acsl1 or Acsl6 or Acsl5 | -
Long-Chain-Fatty-Acid Coenzyme A Ligase | CoA + 9e-tetradecenoic acid (n-c14:1) + atp c10h12n5o13p3 <=> amp c10h12n5o7p + 9e-tetradecenoyl coenzyme a + diphosphate | endoplasmic reticulum | - | Acsl4 or Acsbg1 or Acsl3 or Acsbg2 or Slc27a2 or Acsl1 or Acsl6 or Acsl5 | -
Long-Chain-Fatty-Acid Coenzyme A Ligase | CoA + 7z-tetradecenoic acid + atp c10h12n5o13p3 <=> amp c10h12n5o7p + cis-7-tetradecenoyl-CoA + diphosphate | endoplasmic reticulum | - | Acsl4 or Acsbg1 or Acsl3 or Acsbg2 or Slc27a2 or Acsl1 or Acsl6 or Acsl5 | -
Long-Chain-Fatty-Acid Coenzyme A Ligase | CoA + pentadecanoic acid + atp c10h12n5o13p3 <=> amp c10h12n5o7p + pentadecanoyl coenzyme a + diphosphate | endoplasmic reticulum | - | Acsl4 or Acsbg1 or Acsl3 or Acsbg2 or Slc27a2 or Acsl1 or Acsl6 or Acsl5 | -
Long-Chain-Fatty-Acid Coenzyme A Ligase | CoA + 7z-hexadecenoic acid + atp c10h12n5o13p3 <=> amp c10h12n5o7p + 7z-hexadecenoyl coenzyme a + diphosphate | endoplasmic reticulum | - | Acsl4 or Acsbg1 or Acsl3 or Acsbg2 or Slc27a2 or Acsl1 or Acsl6 or Acsl5 | -
Long-Chain-Fatty-Acid Coenzyme A Ligase | CoA + margaric acid + atp c10h12n5o13p3 <=> amp c10h12n5o7p + heptadecanoyl coenzyme a + diphosphate | endoplasmic reticulum | - | Acsl4 or Acsbg1 or Acsl3 or Acsbg2 or Slc27a2 or Acsl1 or Acsl6 or Acsl5 | -
Long-Chain-Fatty-Acid Coenzyme A Ligase | CoA + 10z-heptadecenoic acid + atp c10h12n5o13p3 <=> amp c10h12n5o7p + 10z-heptadecenoyl coenzyme a + diphosphate | endoplasmic reticulum | - | Acsl4 or Acsbg1 or Acsl3 or Acsbg2 or Slc27a2 or Acsl1 or Acsl6 or Acsl5 | -
Long-Chain-Fatty-Acid Coenzyme A Ligase | CoA + 9z-heptadecenoic acid + atp c10h12n5o13p3 <=> amp c10h12n5o7p + 9z-heptadecenoyl coenzyme a + diphosphate | endoplasmic reticulum | - | Acsl4 or Acsbg1 or Acsl3 or Acsbg2 or Slc27a2 or Acsl1 or Acsl6 or Acsl5 | -
Long-Chain-Fatty-Acid Coenzyme A Ligase | CoA + atp c10h12n5o13p3 + octadecanoate (n-c18:0) <=> amp c10h12n5o7p + diphosphate + stearoyl-coa (n-c18:0coa) | endoplasmic reticulum | - | Acsl4 or Acsbg1 or Acsl3 or Acsbg2 or Slc27a2 or Acsl1 or Acsl6 or Acsl5 | -
fatty-acyl-CoA elongase (n-C20:0CoA) | H+ + stearoyl-coa (n-c18:0coa) + malonyl-coa => co2 + CoA + 3-oxoicosanoyl-coa | endoplasmic reticulum | - | Elovl7 or Elovl3 | -
Hydroxysteroid 17-Beta Dehydrogenase 2 (n-C20:0CoA) | H+ + NADPH + 3-oxoicosanoyl-coa <=> NADP+ + 3-hydroxyeicosanoyl-coa (4-) | endoplasmic reticulum | - | Hsd17b12 | -
Hydroxy-Acyl-CoA Dehydrogenase (n-C20:0CoA) | 3-hydroxyeicosanoyl-coa (4-) <=> h2o + trans-2-icosenoyl-CoA(4-) | endoplasmic reticulum | - | Hacd3 or Hacd2 or Hacd1 or Hacd4 | -
Trans-2,3-Enoyl-CoA Reductase (n-C20:0CoA) | H+ + NADPH + trans-2-icosenoyl-CoA(4-) <=> NADP+ + arachidyl coenzyme a | endoplasmic reticulum | - | Tecr or Tecrl | -
fatty-acyl-CoA elongase (n-C22:0CoA) | H+ + arachidyl coenzyme a + malonyl-coa => co2 + CoA + 3-oxodocosanoyl-coa(4-) | endoplasmic reticulum | - | Elovl1 or Elovl7 or Elovl3 | -
Hydroxysteroid 17-Beta Dehydrogenase 2 (n-C22:0CoA) | H+ + NADPH + 3-oxodocosanoyl-coa(4-) <=> NADP+ + 3-hydroxydocosanoyl-coa (4-) | endoplasmic reticulum | - | Hsd17b12 | -
Hydroxy-Acyl-CoA Dehydrogenase (n-C22:0CoA) | 3-hydroxydocosanoyl-coa (4-) <=> h2o + (2e)-docosenoyl coenzyme a | endoplasmic reticulum | - | Hacd2 or Hacd1 | -
Trans-2,3-Enoyl-CoA Reductase (n-C22:0CoA) | H+ + NADPH + (2e)-docosenoyl coenzyme a <=> NADP+ + docosanoyl coenzyme a | endoplasmic reticulum | - | Tecr or Tecrl | -
fatty-acyl-CoA elongase (n-C24:0CoA) | H+ + docosanoyl coenzyme a + malonyl-coa => co2 + CoA + 3-oxotetracosanoyl-coa | endoplasmic reticulum | - | Elovl1 or Elovl7 or Elovl3 | -
Hydroxysteroid 17-Beta Dehydrogenase 2 (n-C24:0CoA) | H+ + NADPH + 3-oxotetracosanoyl-coa <=> NADP+ + 3-hydroxytetracosanoyl-coa | endoplasmic reticulum | - | Hsd17b12 | -
Hydroxy-Acyl-CoA Dehydrogenase (n-C24:0CoA) | 3-hydroxytetracosanoyl-coa <=> h2o + (2e)-tetracosenoyl-coa | endoplasmic reticulum | - | Hacd2 or Hacd1 | -
Trans-2,3-Enoyl-CoA Reductase (n-C24:0CoA) | H+ + NADPH + (2e)-tetracosenoyl-coa <=> NADP+ + Lignoceroyl coenzyme A | endoplasmic reticulum | - | Tecr or Tecrl | -
fatty-acyl-CoA elongase (n-C26:0CoA) | H+ + Lignoceroyl coenzyme A + malonyl-coa => co2 + CoA + 3 oxohexacosyl coa | endoplasmic reticulum | - | Elovl1 | -
Hydroxysteroid 17-Beta Dehydrogenase 2 (n-C26:0CoA) | H+ + NADPH + 3 oxohexacosyl coa <=> NADP+ + 3-hydroxyhexacosanoyl coa | endoplasmic reticulum | - | Hsd17b12 | -
Hydroxy-Acyl-CoA Dehydrogenase (n-C26:0CoA) | 3-hydroxyhexacosanoyl coa <=> h2o + trans-2,3-dehydrohexacosanoyl-coa | endoplasmic reticulum | - | Hacd2 or Hacd1 | -
Trans-2,3-Enoyl-CoA Reductase (n-C26:0CoA) | 5 H+ + NADPH + trans-2,3-dehydrohexacosanoyl-coa <=> NADP+ + hexacosanoyl coa n c260coa c47h82n7o17p3s | endoplasmic reticulum | - | Tecr or Tecrl | -
Long-Chain-Fatty-Acid Coenzyme A Ligase | CoA + Hexacosanoic acid + atp c10h12n5o13p3 <=> amp c10h12n5o7p + hexacosanoyl coa n c260coa c47h82n7o17p3s + diphosphate | endoplasmic reticulum | - | Acsl4 or Acsbg1 or Acsl3 or Acsbg2 or Slc27a2 or Acsl1 or Acsl6 or Acsl5 | -
Long-Chain-Fatty-Acid Coenzyme A Ligase | CoA + lignocerate + atp c10h12n5o13p3 <=> amp c10h12n5o7p + Lignoceroyl coenzyme A + diphosphate | endoplasmic reticulum | - | Acsl4 or Acsbg1 or Acsl3 or Acsbg2 or Slc27a2 or Acsl1 or Acsl6 or Acsl5 | -
Long-Chain-Fatty-Acid Coenzyme A Ligase | CoA + docosanoic acid + atp c10h12n5o13p3 <=> amp c10h12n5o7p + docosanoyl coenzyme a + diphosphate | endoplasmic reticulum | - | Acsl4 or Acsbg1 or Acsl3 or Acsbg2 or Slc27a2 or Acsl1 or Acsl6 or Acsl5 | -
Long-Chain-Fatty-Acid Coenzyme A Ligase | CoA + arachidic acid + atp c10h12n5o13p3 <=> amp c10h12n5o7p + arachidyl coenzyme a + diphosphate | endoplasmic reticulum | - | Acsl4 or Acsbg1 or Acsl3 or Acsbg2 or Slc27a2 or Acsl1 or Acsl6 or Acsl5 | -
Trans-2,3-Enoyl-CoA Reductase (n-C18:0CoA) | H+ + NADPH + trans-octadec-2-enoyl-coa <=> NADP+ + stearoyl-coa (n-c18:0coa) | endoplasmic reticulum | - | Tecr or Tecrl | -
Long-Chain-Fatty-Acid Coenzyme A Ligase | CoA + elaidic acid + atp c10h12n5o13p3 <=> amp c10h12n5o7p + 9e-octadecenoic acid + diphosphate | endoplasmic reticulum | - | Acsl4 or Acsbg1 or Acsl3 or Acsbg2 or Slc27a2 or Acsl1 or Acsl6 or Acsl5 | -
Long-Chain-Fatty-Acid Coenzyme A Ligase | CoA + 13z-octadecenoic acid + atp c10h12n5o13p3 <=> amp c10h12n5o7p + 13z-octadecenoyl coenzyme a + diphosphate | endoplasmic reticulum | - | Acsl4 or Acsbg1 or Acsl3 or Acsbg2 or Slc27a2 or Acsl1 or Acsl6 or Acsl5 | -
Long-Chain-Fatty-Acid Coenzyme A Ligase | CoA + vaccenic acid + atp c10h12n5o13p3 <=> amp c10h12n5o7p + cis-vaccenoyl CoA + diphosphate | endoplasmic reticulum | - | Acsl4 or Acsbg1 or Acsl3 or Acsbg2 or Slc27a2 or Acsl1 or Acsl6 or Acsl5 | -
Trans-2,3-Enoyl-CoA Reductase (n-C18:1CoA) | H+ + NADPH + (2E,9Z)-octadecadienoyl-CoA(4-) <=> NADP+ + cis-vaccenoyl CoA | endoplasmic reticulum | - | Tecr or Tecrl | -
Long-Chain-Fatty-Acid Coenzyme A Ligase | CoA + linoelaidic acid (all trans c18:2) + atp c10h12n5o13p3 <=> amp c10h12n5o7p + 6Z,9Z-octadecadienoyl-CoA + diphosphate | endoplasmic reticulum | - | Acsl4 or Acsbg1 or Acsl3 or Acsbg2 or Slc27a2 or Acsl1 or Acsl6 or Acsl5 | -
Long-Chain-Fatty-Acid Coenzyme A Ligase | CoA + nonadecanoic acid + atp c10h12n5o13p3 <=> amp c10h12n5o7p + nonadecanoyl coenzyme a + diphosphate | endoplasmic reticulum | - | Acsl4 or Acsbg1 or Acsl3 or Acsbg2 or Slc27a2 or Acsl1 or Acsl6 or Acsl5 | -
Long-Chain-Fatty-Acid Coenzyme A Ligase | CoA + 11-cis-eicosenoate + atp c10h12n5o13p3 <=> amp c10h12n5o7p + 11-cis-eicosenoyl-coa + diphosphate | endoplasmic reticulum | - | Acsl4 or Acsbg1 or Acsl3 or Acsbg2 or Slc27a2 or Acsl1 or Acsl6 or Acsl5 | -
RE3225 | H+ + 11-cis-eicosenoyl-coa + malonyl-coa => co2 + CoA + 3-oxo-13cis-docosenoyl-coa | endoplasmic reticulum | - | Elovl1 or Elovl2 or Elovl3 or Elovl4 or Elovl5 or LOC100763438 or Elovl7 | -
RE3230 | H+ + NADPH + 3-oxo-13cis-docosenoyl-coa <=> NADP+ + 3(s)-hydroxy-13cis-docosenoyl-coa | endoplasmic reticulum | - | - | -
Hydroxy-Acyl-CoA Dehydrogenase (n-C22:1CoA) | 3(s)-hydroxy-13cis-docosenoyl-coa <=> h2o + trans,cis-2,13-docosadienoyl-coa | endoplasmic reticulum | - | Ehhadh | -
RE3232 | H+ + NADPH + trans,cis-2,13-docosadienoyl-coa <=> NADP+ + Docosenoyl-CoA | endoplasmic reticulum | - | Tecr | -
fatty-acyl-CoA elongase (n-C24:1CoA) | H+ + Docosenoyl-CoA + malonyl-coa => co2 + CoA + 3-oxo-docosa-7,10,13,16-all-cis-tetraenoyl-coa | endoplasmic reticulum | - | Elovl1 | -
Hydroxysteroid 17-Beta Dehydrogenase 2 (n-C24:1CoA) | H+ + NADPH + 3-oxo-docosa-7,10,13,16-all-cis-tetraenoyl-coa <=> NADP+ + (3R,15Z)-3-hydroxytetracosenoyl-CoA(4-) | endoplasmic reticulum | - | Hsd17b12 | -
Hydroxy-Acyl-CoA Dehydrogenase (n-C24:1CoA) | (3R,15Z)-3-hydroxytetracosenoyl-CoA(4-) <=> h2o + trans,cis-2,15-tetracosadienoyl-coa | endoplasmic reticulum | - | Hacd3 or Hacd2 or Hacd1 or Hacd4 | -
RE3236 | H+ + NADPH + trans,cis-2,15-tetracosadienoyl-coa <=> NADP+ + nervonyl coenzyme a | endoplasmic reticulum | - | Tecr | -
Long-Chain-Fatty-Acid Coenzyme A Ligase | CoA + nervonic acid + atp c10h12n5o13p3 <=> amp c10h12n5o7p + nervonyl coenzyme a + diphosphate | endoplasmic reticulum | - | Acsl4 or Acsbg1 or Acsl3 or Acsbg2 or Slc27a2 or Acsl1 or Acsl6 or Acsl5 | -
Long-Chain-Fatty-Acid Coenzyme A Ligase | CoA + 13-docosenoate + atp c10h12n5o13p3 <=> amp c10h12n5o7p + Docosenoyl-CoA + diphosphate | endoplasmic reticulum | - | Acsl4 or Acsbg1 or Acsl3 or Acsbg2 or Slc27a2 or Acsl1 or Acsl6 or Acsl5 | -
RE3226 | H+ + Docosenoyl-CoA + malonyl-coa => co2 + CoA + 3-oxo-cis-15-tetracosaenoyl-coa | endoplasmic reticulum | - | Elovl1 or Elovl2 or Elovl3 or Elovl4 or Elovl5 or LOC100763438 or Elovl7 | -
RE3234 | H+ + NADPH + 3-oxo-cis-15-tetracosaenoyl-coa <=> NADP+ + 3(s)-hydroxy-cis-15-tetracosaenoyl-coa | endoplasmic reticulum | - | - | -
Hydroxy-Acyl-CoA Dehydrogenase (n-C22:4CoA) | 3(s)-hydroxy-cis-15-tetracosaenoyl-coa <=> h2o + 2e,7z,10z,13z,16z-docosapentaenoyl-coa | endoplasmic reticulum | - | Hacd3 or Hacd2 or Hacd1 or Hacd4 | -
RE3153R | 3(s)-hydroxy-docosa-7,10,13,16-all-cis-tetraenoyl-coa <=> h2o + 2e,7z,10z,13z,16z-docosapentaenoyl-coa | endoplasmic reticulum | - | Ehhadh | -
Trans-2,3-Enoyl-CoA Reductase (n-C22:4CoA) | H+ + NADPH + 2e,7z,10z,13z,16z-docosapentaenoyl-coa <=> NADP+ + adrenyl coenzyme a | endoplasmic reticulum | - | Tecr or Tecrl | -
fatty-acyl-CoA elongase (n-C24:4CoA) | H+ + adrenyl coenzyme a + malonyl-coa => co2 + CoA + 3-oxo-tetracosa-9,12,15,18-all-cis-tetraenoyl-coa | endoplasmic reticulum | - | Elovl1 or Elovl7 or Elovl5 or Elovl4 or Elovl3 or Elovl2 or LOC100763438 | -
Hydroxysteroid 17-Beta Dehydrogenase 2 (n-C24:4CoA) | H+ + NADPH + 3-oxo-tetracosa-9,12,15,18-all-cis-tetraenoyl-coa <=> NADP+ + 3(s)-hydroxy-tetracosa-12,15,18,21-all-cis-tetraenoyl-coa | endoplasmic reticulum | - | - | -
Hydroxy-Acyl-CoA Dehydrogenase (n-C24:4CoA) | 3(s)-hydroxy-tetracosa-12,15,18,21-all-cis-tetraenoyl-coa <=> h2o + 2-trans-9,12,15,18-all-cis-tetracosapentaenoyl-coa | endoplasmic reticulum | - | Ehhadh | -
Trans-2,3-Enoyl-CoA Reductase (n-C24:4CoA) | H+ + NADPH + 2-trans-9,12,15,18-all-cis-tetracosapentaenoyl-coa <=> NADP+ + tetracosatetraenoyl coenzyme a | endoplasmic reticulum | - | Tecr or Tecrl | -
fatty acyl-CoA desaturase (n-C24:4CoA -> n-C24:5CoA) | o2 + 2 H+ + tetracosatetraenoyl coenzyme a + 2 ferrocytochrome b5 => 2 h2o + tetracosapentaenoyl coenzyme a, n-6 + 2 ferricytochrome b5 | endoplasmic reticulum | - | Fads2 or Fads3 | -
Long-Chain-Fatty-Acid- Coenzyme A Ligase | CoA + 6z,9z,12z,15z,18z-tetracosapentaenoic acid + atp c10h12n5o13p3 <=> amp c10h12n5o7p + tetracosapentaenoyl coenzyme a, n-6 + diphosphate | endoplasmic reticulum | - | Slc27a2 or Acsl4 or Acsl3 or Acsl1 or Acsl5 or Acsl6 | -
Long-Chain-Fatty-Acid Coenzyme A Ligase | CoA + 9z,12z,15z,18z-tetracosatetraenoic acid + atp c10h12n5o13p3 <=> amp c10h12n5o7p + tetracosatetraenoyl coenzyme a + diphosphate | endoplasmic reticulum | - | Acsl4 or Acsbg1 or Acsl3 or Acsbg2 or Slc27a2 or Acsl1 or Acsl6 or Acsl5 | -
RE3175R | H+ + NADPH + 3-oxo-tetracosa-12,15,18,21-all-cis-tetraenoyl-coa <=> NADP+ + 3(s)-hydroxy-tetracosa-12,15,18,21-all-cis-tetraenoyl-coa | endoplasmic reticulum | - | Tecr | -
RE3176 | 3(s)-hydroxy-tetracosa-12,15,18,21-all-cis-tetraenoyl-coa <=> h2o + trans,cis,cis,cis,cis-2,12,15,18,21-tetracosapentaenoyl-coa | endoplasmic reticulum | - | Ehhadh | -
RE3173 | H+ + NADPH + trans,cis,cis,cis,cis-2,12,15,18,21-tetracosapentaenoyl-coa <=> NADP+ + all-cis-12,15,18,21-tetracosatetraenoyl-coa | endoplasmic reticulum | - | Tecr | -
Long-Chain-Fatty-Acid Coenzyme A Ligase | CoA + adrenic acid + atp c10h12n5o13p3 <=> amp c10h12n5o7p + adrenyl coenzyme a + diphosphate | endoplasmic reticulum | - | Acsl4 or Acsbg1 or Acsl3 or Acsbg2 or Slc27a2 or Acsl1 or Acsl6 or Acsl5 | -
Long-Chain-Fatty-Acid Coenzyme A Ligase | CoA + 13z-eicosenoic acid + atp c10h12n5o13p3 <=> amp c10h12n5o7p + 13z-eicosenoyl coenzyme a + diphosphate | endoplasmic reticulum | - | Acsl4 or Acsbg1 or Acsl3 or Acsbg2 or Slc27a2 or Acsl1 or Acsl6 or Acsl5 | -
Long-Chain-Fatty-Acid Coenzyme A Ligase | CoA + 9z-eicosenoic acid + atp c10h12n5o13p3 <=> amp c10h12n5o7p + 9z-eicosenoyl coenzyme a + diphosphate | endoplasmic reticulum | - | Acsl4 or Acsbg1 or Acsl3 or Acsbg2 or Slc27a2 or Acsl1 or Acsl6 or Acsl5 | -
Long-Chain-Fatty-Acid Coenzyme A Ligase | CoA + 8z,11z-eicosadienoic acid + atp c10h12n5o13p3 <=> amp c10h12n5o7p + 8z,11z-eicosadienoyl coenzyme a + diphosphate | endoplasmic reticulum | - | Acsl4 or Acsbg1 or Acsl3 or Acsbg2 or Slc27a2 or Acsl1 or Acsl6 or Acsl5 | -
Long-Chain-Fatty-Acid Coenzyme A Ligase | CoA + 5z,8z,11z-eicosatrienoic acid + atp c10h12n5o13p3 <=> H+ + amp c10h12n5o7p + 5z,8z,11z-eicosatrienoyl coenzyme a + diphosphate | endoplasmic reticulum | - | Acsl4 or Acsbg1 or Acsl3 or Acsbg2 or Slc27a2 or Acsl1 or Acsl6 or Acsl5 | -
Long-Chain-Fatty-Acid Coenzyme A Ligase | CoA + heneicosanoic acid + atp c10h12n5o13p3 <=> amp c10h12n5o7p + heneicosanoyl coenzyme a + diphosphate | endoplasmic reticulum | - | Acsl4 or Acsbg1 or Acsl3 or Acsbg2 or Slc27a2 or Acsl1 or Acsl6 or Acsl5 | -
Long-Chain-Fatty-Acid Coenzyme A Ligase | CoA + 11z-docosenoic acid + atp c10h12n5o13p3 <=> amp c10h12n5o7p + 11z-docosenoyl coenzyme a + diphosphate | endoplasmic reticulum | - | Acsl4 or Acsbg1 or Acsl3 or Acsbg2 or Slc27a2 or Acsl1 or Acsl6 or Acsl5 | -
Long-Chain-Fatty-Acid Coenzyme A Ligase | CoA + tricosanoic acid + atp c10h12n5o13p3 <=> amp c10h12n5o7p + tricosanoyl coenzyme a + diphosphate | endoplasmic reticulum | - | Acsl4 or Acsbg1 or Acsl3 or Acsbg2 or Slc27a2 or Acsl1 or Acsl6 or Acsl5 | -
Long-Chain-Fatty-Acid Coenzyme A Ligase | CoA + 17z-hexacosenoic acid + atp c10h12n5o13p3 <=> amp c10h12n5o7p + 17z-hexacosenoyl coenzyme a + diphosphate | endoplasmic reticulum | - | Acsl4 or Acsbg1 or Acsl3 or Acsbg2 or Slc27a2 or Acsl1 or Acsl6 or Acsl5 | -
Long-Chain-Fatty-Acid Coenzyme A Ligase | CoA + stearidonic acid c18:4, n-3 + atp c10h12n5o13p3 <=> amp c10h12n5o7p + stearidonyl coenzyme a + diphosphate | endoplasmic reticulum | - | Acsl4 or Acsbg1 or Acsl3 or Acsbg2 or Slc27a2 or Acsl1 or Acsl6 or Acsl5 | -
fatty-acyl-CoA elongase (n-C20:4CoA) | H+ + stearidonyl coenzyme a + malonyl-coa => co2 + CoA + 3-oxo-eicosa-8,11,14,17-all-cis-tetraenoyl-coa | endoplasmic reticulum | - | Elovl5 | -
Hydroxysteroid 17-Beta Dehydrogenase 2 (n-C20:4CoA) | H+ + NADPH + 3-oxo-eicosa-8,11,14,17-all-cis-tetraenoyl-coa <=> NADP+ + 3(s)-hydroxy-all-cis-8,11,14,17-eicosatetraenoyl-coa | endoplasmic reticulum | - | Hsd17b12 | -
Hydroxy-Acyl-CoA Dehydrogenase (n-C20:4CoA) | 3(s)-hydroxy-all-cis-8,11,14,17-eicosatetraenoyl-coa <=> h2o + eicosa-2e,8z,11z,14z,17z-pentaenoyl-coa | endoplasmic reticulum | - | Hacd3 or Hacd2 or Hacd1 or Hacd4 | -
RE3106R | H+ + NADPH + eicosa-2e,8z,11z,14z,17z-pentaenoyl-coa <=> NADP+ + eicosatetranoyl coenzyme a | endoplasmic reticulum | - | Tecr | -
fatty acyl-CoA desaturase (n-C20:4CoA -> n-C20:5CoA) | o2 + 2 H+ + eicosatetranoyl coenzyme a + 2 ferrocytochrome b5 => 2 h2o + timnodonyl coenzyme a + 2 ferricytochrome b5 | endoplasmic reticulum | - | LOC100773095 | -
fatty-acyl-CoA elongase (n-C22:5CoA) | H+ + timnodonyl coenzyme a + malonyl-coa => co2 + CoA + 3-oxo-docosa-7,10,13,16,19-all-cis-pentaenoyl-coa | endoplasmic reticulum | - | Elovl5 or Elovl2 | -
Hydroxysteroid 17-Beta Dehydrogenase 2 (n-C22:5CoA) | H+ + NADPH + 3-oxo-docosa-7,10,13,16,19-all-cis-pentaenoyl-coa <=> NADP+ + 3(s)-hydroxy-docosa-7,10,13,16,19-all-cis-pentaenoyl-coa | endoplasmic reticulum | - | Hsd17b12 | -
Hydroxy-Acyl-CoA Dehydrogenase (n-C22:5CoA) | 3(s)-hydroxy-docosa-7,10,13,16,19-all-cis-pentaenoyl-coa <=> h2o + 2-trans-7,10,13,16,19-all-cis-docosahexaenoyl-coa | endoplasmic reticulum | - | Hacd3 or Hacd2 or Hacd1 or Hacd4 | -
RE3119R | H+ + NADPH + 2-trans-7,10,13,16,19-all-cis-docosahexaenoyl-coa <=> NADP+ + clupanodonyl coa | endoplasmic reticulum | - | Tecr | -
fatty-acyl-CoA elongase (n-C24:5CoA) | H+ + clupanodonyl coa + malonyl-coa => co2 + CoA + 3-oxo-(9z,12z,15z,18z,21z)-tetracosapentaenoyl-coa | endoplasmic reticulum | - | Elovl2 | -
Hydroxysteroid 17-Beta Dehydrogenase 2 (n-C24:5CoA) | H+ + NADPH + 3-oxo-(9z,12z,15z,18z,21z)-tetracosapentaenoyl-coa <=> NADP+ + 3r-hydroxy-(9z,12z,15z,18z,21z)-tetracosapentaenoyl-coa | endoplasmic reticulum | - | Hsd17b12 | -
Hydroxy-Acyl-CoA Dehydrogenase (n-C24:5CoA) | 3r-hydroxy-(9z,12z,15z,18z,21z)-tetracosapentaenoyl-coa <=> h2o + (2e,9z,12z,15z,18z,21z)-tetracosahexaenoyl-coa | endoplasmic reticulum | - | Hacd3 or Hacd2 or Hacd1 or Hacd4 | -
Trans-2,3-Enoyl-CoA Reductase (n-C24:5CoA) | H+ + NADPH + (2e,9z,12z,15z,18z,21z)-tetracosahexaenoyl-coa <=> NADP+ + tetracosapentaenoyl coenzyme a, n-3 | endoplasmic reticulum | - | Tecr or Tecrl | -
fatty acyl-CoA desaturase (n-C24:5CoA -> n-C24:6CoA) | o2 + 2 H+ + tetracosapentaenoyl coenzyme a, n-3 + 2 ferrocytochrome b5 => 2 h2o + tetracosahexaenoyl coenzyme a + 2 ferricytochrome b5 | endoplasmic reticulum | - | Fads2 or Fads3 | -
Long-Chain-Fatty-Acid- Coenzyme A Ligase | CoA + 6z,9z,12z,15z,18z,21z-tetracosahexaenoic acid + atp c10h12n5o13p3 <=> amp c10h12n5o7p + tetracosahexaenoyl coenzyme a + diphosphate | endoplasmic reticulum | - | Slc27a2 or Acsl4 or Acsl3 or Acsl1 or Acsl5 or Acsl6 | -
Long-Chain-Fatty-Acid Coenzyme A Ligase | CoA + 9z,12z,15z,18z,21z-tetracosapentaenoic acid + atp c10h12n5o13p3 <=> amp c10h12n5o7p + tetracosapentaenoyl coenzyme a, n-3 + diphosphate | endoplasmic reticulum | - | Acsl4 or Acsbg1 or Acsl3 or Acsbg2 or Slc27a2 or Acsl1 or Acsl6 or Acsl5 | -
Long-Chain-Fatty-Acid Coenzyme A Ligase | CoA + docosapentaenoic acid + atp c10h12n5o13p3 <=> amp c10h12n5o7p + clupanodonyl coa + diphosphate | endoplasmic reticulum | - | Acsl4 or Acsbg1 or Acsl3 or Acsbg2 or Slc27a2 or Acsl1 or Acsl6 or Acsl5 | -
Long-Chain-Fatty-Acid- Coenzyme A Ligase | CoA + 5,8,11,14,17-eicosapentenoic acid + atp c10h12n5o13p3 <=> amp c10h12n5o7p + timnodonyl coenzyme a + diphosphate | endoplasmic reticulum | - | Acsl3 | -
Long-Chain-Fatty-Acid Coenzyme A Ligase | CoA + omega-3-arachidonic acid + atp c10h12n5o13p3 <=> amp c10h12n5o7p + eicosatetranoyl coenzyme a + diphosphate | endoplasmic reticulum | - | Acsl4 or Acsbg1 or Acsl3 or Acsbg2 or Slc27a2 or Acsl1 or Acsl6 or Acsl5 | -
RE3170R | H+ + eicosatetranoyl coenzyme a + malonyl-coa => co2 + CoA + 3-oxo-docosa-10,13,16,19-all-cis-tetraenoyl coenzyme a | endoplasmic reticulum | - | Elovl1 or Elovl2 or Elovl3 or Elovl4 or Elovl5 or LOC100763438 or Elovl7 | -
RE3171R | H+ + NADPH + 3-oxo-docosa-10,13,16,19-all-cis-tetraenoyl coenzyme a <=> NADP+ + 3(s)-hydroxy-docosa-10,13,16,19-all-cis-tetraenoyl coenzyme a | endoplasmic reticulum | - | Tecr | -
RE3172R | 3(s)-hydroxy-docosa-10,13,16,19-all-cis-tetraenoyl coenzyme a <=> h2o + trans,cis,cis,cis,cis-2,10,13,16,19-docosapentaenoyl coenzyme a | endoplasmic reticulum | - | Ehhadh | -
RE3169R | H+ + NADPH + trans,cis,cis,cis,cis-2,10,13,16,19-docosapentaenoyl coenzyme a <=> NADP+ + 10z,13z,16z,19z-docosatetraenoyl coenzyme a | endoplasmic reticulum | - | Tecr | -
RE3174R | H+ + 10z,13z,16z,19z-docosatetraenoyl coenzyme a + malonyl-coa => co2 + CoA + 3-oxo-tetracosa-12,15,18,21-all-cis-tetraenoyl-coa | endoplasmic reticulum | - | Elovl1 or Elovl2 or Elovl3 or Elovl4 or Elovl5 or LOC100763438 or Elovl7 | -
Long-Chain-Fatty-Acid Coenzyme A Ligase | CoA + cervonic acid, c22:6 n-3 + atp c10h12n5o13p3 <=> amp c10h12n5o7p + cervonyl coenzyme a + diphosphate | endoplasmic reticulum | - | Acsl4 or Acsbg1 or Acsl3 or Acsbg2 or Slc27a2 or Acsl1 or Acsl6 or Acsl5 | -
Long-Chain-Fatty-Acid Coenzyme A Ligase | CoA + 11z,14z,17z-eicosatrienoic acid + atp c10h12n5o13p3 <=> amp c10h12n5o7p + 11z,14z,17z-eicosatrienoyl coenzyme a + diphosphate | endoplasmic reticulum | - | Acsl4 or Acsbg1 or Acsl3 or Acsbg2 or Slc27a2 or Acsl1 or Acsl6 or Acsl5 | -
Long-Chain-Fatty-Acid Coenzyme A Ligase | CoA + 13z,16z,19z-docosatrienoic acid + atp c10h12n5o13p3 <=> amp c10h12n5o7p + 13z,16z,19z-docosatrienoyl coenzyme a + diphosphate | endoplasmic reticulum | - | Acsl4 or Acsbg1 or Acsl3 or Acsbg2 or Slc27a2 or Acsl1 or Acsl6 or Acsl5 | -
Long-Chain-Fatty-Acid Coenzyme A Ligase | CoA + dihomo-gamma-linolenic acid (n-6) + atp c10h12n5o13p3 <=> amp c10h12n5o7p + dihomo-gamma-linolenyl coenzyme a + diphosphate | endoplasmic reticulum | - | Acsl4 or Acsbg1 or Acsl3 or Acsbg2 or Slc27a2 or Acsl1 or Acsl6 or Acsl5 | -
fatty acyl-CoA desaturase (n-C20:3CoA -> n-C20:4CoA) | o2 + 2 H+ + dihomo-gamma-linolenyl coenzyme a + 2 ferrocytochrome b5 => 2 h2o + c20:4-coa + 2 ferricytochrome b5 | endoplasmic reticulum | - | LOC100773095 | -
fatty-acyl-CoA elongase (n-C22:4CoA) | H+ + c20:4-coa + malonyl-coa => co2 + CoA + 3-oxo-cis-15-tetracosaenoyl-coa | endoplasmic reticulum | - | Elovl5 or Elovl2 | -
RE3151R | H+ + c20:4-coa + malonyl-coa => co2 + CoA + (7Z,10Z,13Z,16Z)-3-oxodocosatetraenoyl-CoA(4-) | endoplasmic reticulum | - | Elovl1 or Elovl2 or Elovl3 or Elovl4 or Elovl5 or LOC100763438 or Elovl7 | -
RE3152R | H+ + NADPH + (7Z,10Z,13Z,16Z)-3-oxodocosatetraenoyl-CoA(4-) <=> NADP+ + 3(s)-hydroxy-docosa-7,10,13,16-all-cis-tetraenoyl-coa | endoplasmic reticulum | - | Tecr | -
arachidonoyl-CoA:L-carnitine O-arachidonoyltransferase | c20:4-coa + l-carnitine <=> CoA + c20:4 carnitine | endoplasmic reticulum | - | Cpt1a and Cpt2 | -
RE3104 | H+ + NADPH + (2E,8Z,11Z,14Z)-icosatetraenoyl-CoA(4-) <=> NADP+ + dihomo-gamma-linolenyl coenzyme a | endoplasmic reticulum | - | Tecr | -
RE3165R | H+ + dihomo-gamma-linolenyl coenzyme a + malonyl-coa => co2 + CoA + 3-oxo-docosa-cis,cis,cis-10,13,16-trienoyl coenzyme a | endoplasmic reticulum | - | Elovl1 or Elovl2 or Elovl3 or Elovl4 or Elovl5 or LOC100763438 or Elovl7 | -
RE3166R | H+ + NADPH + 3-oxo-docosa-cis,cis,cis-10,13,16-trienoyl coenzyme a <=> NADP+ + 3(s)-hydroxy-10,13,16-all-cis-docosatrienoyl coenzyme a | endoplasmic reticulum | - | Tecr | -
RE3167R | 3(s)-hydroxy-10,13,16-all-cis-docosatrienoyl coenzyme a <=> h2o + trans,cis,cis,cis-2,10,13,16-docosatetraenoyl coenzyme a | endoplasmic reticulum | - | Ehhadh | -
RE3168R | H+ + NADPH + trans,cis,cis,cis-2,10,13,16-docosatetraenoyl coenzyme a <=> NADP+ + 10z,13z,16z-docosatrienoyl coenzyme a | endoplasmic reticulum | - | Tecr | -
Long-Chain-Fatty-Acid Coenzyme A Ligase | CoA + (4z,7z,10z,13z,16z)-docosa-4,7,10,13,16-pentaenoic acid + atp c10h12n5o13p3 <=> amp c10h12n5o7p + docosa-4,7,10,13,16-pentaenoyl coenzyme a + diphosphate | endoplasmic reticulum | - | Acsl4 or Acsbg1 or Acsl3 or Acsbg2 or Slc27a2 or Acsl1 or Acsl6 or Acsl5 | -
Long-Chain-Fatty-Acid Coenzyme A Ligase | CoA + 11z,14z-eicosadienoic acid + atp c10h12n5o13p3 <=> amp c10h12n5o7p + (11z,14z)-icosadienoyl coenzyme a + diphosphate | endoplasmic reticulum | - | Acsl4 or Acsbg1 or Acsl3 or Acsbg2 or Slc27a2 or Acsl1 or Acsl6 or Acsl5 | -
RE3164R | H+ + NADPH + trans,cis,cis-2,11,14-eicosatrienoyl coenzyme a <=> NADP+ + (11z,14z)-icosadienoyl coenzyme a | endoplasmic reticulum | - | Tecr | -
Long-Chain-Fatty-Acid Coenzyme A Ligase | CoA + 13z,16z-docosadienoic acid + atp c10h12n5o13p3 <=> amp c10h12n5o7p + 13z,16z-docosadienoyl coenzyme a + diphosphate | endoplasmic reticulum | - | Acsl4 or Acsbg1 or Acsl3 or Acsbg2 or Slc27a2 or Acsl1 or Acsl6 or Acsl5 | -
Acyl Coenzyme A Oxidase | o2 + hexacosanoyl coa n c260coa c47h82n7o17p3s => hydrogen peroxide + (2e)-hexacosenoyl coenzyme a | peroxisome | - | Acox3 or Acox1 | -
Enoyl Coenzyme A Hydratase | h2o + (2e)-hexacosenoyl coenzyme a => 3-hydroxyhexacosanoyl coenzyme a | peroxisome | - | Ehhadh | -
3-Hydroxyacyl Coenzyme A Dehydrogenase | NAD+ + 3-hydroxyhexacosanoyl coenzyme a => H+ + NADH + 3 oxohexacosyl coa c47h80n7o18p3s | peroxisome | - | Ehhadh or Hsd17b4 | -
acetyl-CoA acyltransferase (tetracosanoyl-CoA), peroxisomal | CoA + 3 oxohexacosyl coa c47h80n7o18p3s => acetyl-coa + Lignoceroyl coenzyme A | peroxisome | - | LOC100754813 or LOC100753943 | -
Medium-Chain Acyl Coenzyme A Dehydrogenase | FAD + docosanoyl coenzyme a => FADH2 + (2e)-docosenoyl coenzyme a | mitochondrion | - | Acadvl or Acadl or Acadm or Acad9 | -
Enoyl Coenzyme A Hydratase | h2o + (2e)-docosenoyl coenzyme a => 3-hydroxydocosanoyl coenzyme a | mitochondrion | - | Hadha or Echs1 | -
3-Hydroxyacyl Coenzyme A Dehydrogenase | NAD+ + 3-hydroxydocosanoyl coenzyme a => H+ + NADH + 3-oxodocosanoyl coenzyme a | mitochondrion | - | Hsd17b10 or Hadha or Hadh | -
Acetyl Coenzyme A C-Acyltransferase | CoA + 3-oxodocosanoyl coenzyme a => acetyl-coa + arachidyl coenzyme a | mitochondrion | - | Hadha or Hadhb or Acaa2 | -
Medium-Chain Acyl Coenzyme A Dehydrogenase | FAD + heneicosanoyl coenzyme a => FADH2 + (2e)-heneicosenoyl coenzyme a | mitochondrion | - | Acadvl or Acadl or Acadm or Acad9 | -
Enoyl Coenzyme A Hydratase | h2o + (2e)-heneicosenoyl coenzyme a => 3-hydroxyheneicosanoyl coenzyme a | mitochondrion | - | Hadha or Echs1 | -
3-Hydroxyacyl Coenzyme A Dehydrogenase | NAD+ + 3-hydroxyheneicosanoyl coenzyme a => H+ + NADH + 3-oxoheneicosanoyl coenzyme a | mitochondrion | - | Hsd17b10 or Hadha or Hadh | -
Acetyl Coenzyme A C-Acyltransferase | CoA + 3-oxoheneicosanoyl coenzyme a => acetyl-coa + nonadecanoyl coenzyme a | mitochondrion | - | Hadha or Hadhb or Acaa2 | -
Medium-Chain Acyl Coenzyme A Dehydrogenase | FAD + nonadecanoyl coenzyme a => FADH2 + (2e)-nonadecenoyl coenzyme a | mitochondrion | - | Acadvl or Acadl or Acadm or Acad9 | -
Enoyl Coenzyme A Hydratase | h2o + (2e)-nonadecenoyl coenzyme a => 3-hydroxynonadecanoyl coenzyme a | mitochondrion | - | Hadha or Echs1 | -
3-Hydroxyacyl Coenzyme A Dehydrogenase | NAD+ + 3-hydroxynonadecanoyl coenzyme a => H+ + NADH + 3-oxononadecanoyl coenzyme a | mitochondrion | - | Hsd17b10 or Hadha or Hadh | -
Acetyl Coenzyme A C-Acyltransferase | CoA + 3-oxononadecanoyl coenzyme a => acetyl-coa + heptadecanoyl coa | mitochondrion | - | Hadha or Hadhb or Acaa2 | -
Medium-Chain Acyl Coenzyme A Dehydrogenase | FAD + Docosenoyl-CoA => FADH2 + trans,cis-2,13-docosadienoyl coenzyme a | mitochondrion | - | Acadvl or Acadl or Acadm or Acad9 | -
Enoyl Coenzyme A Hydratase | h2o + trans,cis-2,13-docosadienoyl coenzyme a => 3(s)-hydroxy-13cis-docosenoyl coenzyme a | mitochondrion | - | Hadha or Echs1 | -
3-Hydroxyacyl Coenzyme A Dehydrogenase | NAD+ + 3(s)-hydroxy-13cis-docosenoyl coenzyme a => H+ + NADH + 3-oxo-13cis-docosenoyl-coa | mitochondrion | - | Hsd17b10 or Hadha or Hadh | -
Acetyl Coenzyme A C-Acyltransferase | CoA + 3-oxo-13cis-docosenoyl-coa => acetyl-coa + 11z-eicosenoyl coenzyme a | mitochondrion | - | Hadha or Hadhb or Acaa2 | -
Medium-Chain Acyl Coenzyme A Dehydrogenase | FAD + 11z-eicosenoyl coenzyme a => FADH2 + trans,cis-2,11-eicosadienoyl coenzyme a | mitochondrion | - | Acadvl or Acadl or Acadm or Acad9 | -
Enoyl Coenzyme A Hydratase | h2o + trans,cis-2,11-eicosadienoyl coenzyme a => 3(s)-hydroxy-11-cis-eicosenoyl coenzyme a | mitochondrion | - | Hadha or Echs1 | -
3-Hydroxyacyl Coenzyme A Dehydrogenase | NAD+ + 3(s)-hydroxy-11-cis-eicosenoyl coenzyme a => H+ + NADH + (11Z)-3-oxoicosa-11-enoyl-CoA | mitochondrion | - | Hsd17b10 or Hadha or Hadh | -
Acetyl Coenzyme A C-Acyltransferase | CoA + (11Z)-3-oxoicosa-11-enoyl-CoA => acetyl-coa + octadecenoyl-coa (n-c18:1coa) | mitochondrion | - | Hadha or Hadhb or Acaa2 | -
Medium-Chain Acyl Coenzyme A Dehydrogenase | FAD + 13z-eicosenoyl coenzyme a => FADH2 + trans,cis-2,13-eicosadienoyl coenzyme a | mitochondrion | - | Acadvl or Acadl or Acadm or Acad9 | -
Enoyl Coenzyme A Hydratase | h2o + trans,cis-2,13-eicosadienoyl coenzyme a => 3(s)-hydroxy-13-cis-eicosenoyl coenzyme a | mitochondrion | - | Hadha or Echs1 | -
3-Hydroxyacyl Coenzyme A Dehydrogenase | NAD+ + 3(s)-hydroxy-13-cis-eicosenoyl coenzyme a => H+ + NADH + (13Z)-3-oxoicosenoyl-CoA(4-) | mitochondrion | - | Hsd17b10 or Hadha or Hadh | -
Acetyl Coenzyme A C-Acyltransferase | CoA + (13Z)-3-oxoicosenoyl-CoA(4-) => acetyl-coa + cis-vaccenoyl CoA | mitochondrion | - | Hadha or Hadhb or Acaa2 | -
Acyl Coenzyme A Oxidase | o2 + 17z-hexacosenoyl coenzyme a => hydrogen peroxide + trans,cis-2,17-hexacosadienoyl coenzyme a | peroxisome | - | Acox3 or Acox1 | -
Enoyl Coenzyme A Hydratase | h2o + trans,cis-2,17-hexacosadienoyl coenzyme a => 3(s)-hydroxy-hexacosenoyl coenzyme a | peroxisome | - | Ehhadh | -
3-Hydroxyacyl Coenzyme A Dehydrogenase | NAD+ + 3(s)-hydroxy-hexacosenoyl coenzyme a => H+ + NADH + 3-oxo-hexacosenoyl coenzyme a | peroxisome | - | Ehhadh or Hsd17b4 | -
Acetyl Coenzyme A C-Acyltransferase | CoA + 3-oxo-hexacosenoyl coenzyme a => acetyl-coa + nervonyl coenzyme a | peroxisome | - | LOC100754813 or Myo5b | -
peroxisomal acyl-CoA thioesterase (C24:1) | h2o + nervonyl coenzyme a => H+ + CoA + nervonate; cis-15-tetracosenoate | peroxisome | - | Them5 or LOC100773433 | -
fatty-acid--CoA ligase (n-C24:1) | CoA + atp c10h12n5o13p3 + nervonate; cis-15-tetracosenoate => diphosphate + amp c10h12n5o7p + nervonyl coenzyme a | peroxisome | - | Slc27a1 or Slc27a2 or Slc27a3 or Slc27a4 or Slc27a5 or Slc27a6 | -
acyl-CoA oxidase (n-9,C24:1) | o2 + nervonyl coenzyme a => hydrogen peroxide + trans,cis-2,15-tetracosadienoyl-coa | peroxisome | - | Acox1 | -
3-hydroxyacyl-CoA dehydratase (n-9,C24:1) | h2o + trans,cis-2,15-tetracosadienoyl-coa <=> (3R,15Z)-3-hydroxytetracosenoyl-CoA(4-) | peroxisome | - | Hsd17b4 or Ehhadh | -
3-hydroxyacyl-CoA dehydrogenase (n-9,C24:1) | NAD+ + (3R,15Z)-3-hydroxytetracosenoyl-CoA(4-) => H+ + NADH + 3-oxo-docosa-7,10,13,16-all-cis-tetraenoyl-coa | peroxisome | - | Hsd17b4 or Ehhadh | -
acetyl-CoA C-acyltransferase (n-9,C24:1) | CoA + 3-oxo-docosa-7,10,13,16-all-cis-tetraenoyl-coa => acetyl-coa + Docosenoyl-CoA | peroxisome | - | LOC100754813 or LOC100753943 | -
Acyl Coenzyme A Oxidase | o2 + 13z-eicosenoyl coenzyme a => hydrogen peroxide + trans,cis-2,13-eicosadienoyl coenzyme a | peroxisome | - | Acox3 or Acox1 | -
Enoyl Coenzyme A Hydratase | h2o + trans,cis-2,13-eicosadienoyl coenzyme a => 3(s)-hydroxy-13-cis-eicosenoyl coenzyme a | peroxisome | - | Ehhadh | -
3-Hydroxyacyl Coenzyme A Dehydrogenase | NAD+ + 3(s)-hydroxy-13-cis-eicosenoyl coenzyme a => H+ + NADH + (13Z)-3-oxoicosenoyl-CoA(4-) | peroxisome | - | Hsd17b4 or Ehhadh | -